One subsystem of AGORA 1.03 Coprococcus comes ATCC 27758, a genome-scale metabolic model of Coprococcus comes ATCC 27758: 15 reactions and 16 genes.

reaction | equation | compartment | EC | gene rule | PMID
Deoxyribokinase | ATP + 2-deoxy-D-ribose => 2-deoxy-D-ribose 5-phosphate(2-) + ADP + H+ | cytosol | 2.7.1.15 | 470146.3.peg.2245 | -
2-dehydro-3-deoxy-D-gluconate-6-phosphate | 2-Dehydro-3-deoxy-D-gluconate 6-phosphate <=> Glyceraldehyde 3-phosphate + pyruvate | cytosol | - | 470146.3.peg.1890 | -
Transaldolase | Glyceraldehyde 3-phosphate + Sedoheptulose 7-phosphate <=> D-Erythrose 4-phosphate + D-Fructose 6-phosphate | cytosol | 2.2.1.2 | 470146.3.peg.1139 | -
Sedoheptulose 1,7-bisphosphate D-glyceraldehyde-3-phosphate-lyase | Sedoheptulose 1,7-bisphosphate <=> Dihydroxyacetone phosphate + D-Erythrose 4-phosphate | cytosol | 4.1.2, 4.1.2.13 | 470146.3.peg.1910 | -
Transketolase | D-Erythrose 4-phosphate + D-xylulose 5-phosphate(2-) <=> D-Fructose 6-phosphate + Glyceraldehyde 3-phosphate | cytosol | 2.2.1.1 | 470146.3.peg.1137 and 470146.3.peg.1138 | -
Transketolase | alpha-D-Ribose 5-phosphate + D-xylulose 5-phosphate(2-) <=> Glyceraldehyde 3-phosphate + Sedoheptulose 7-phosphate | cytosol | 2.2.1.1 | 470146.3.peg.1137 and 470146.3.peg.1138 | -
ATPSedoheptulose 7-phosphate 1-phosphotransferase | ATP + Sedoheptulose 7-phosphate => ADP + H+ + Sedoheptulose 1,7-bisphosphate | cytosol | 2.7.1, 2.7.1.11 | 470146.3.peg.1145 or 470146.3.peg.219 or 470146.3.peg.639 | -
Ribokinase | ATP + D-ribose => ADP + H+ + alpha-D-Ribose 5-phosphate | cytosol | 2.7.1.15 | 470146.3.peg.2245 | -
Phosphoribosylpyrophosphate Synthetase | ATP + alpha-D-Ribose 5-phosphate <=> AMP + H+ + 5-Phospho-alpha-D-ribose 1-diphosphate | cytosol | 2.7.6.1 | 470146.3.peg.252 or 470146.3.peg.2935 | -
Ribose-5-Phosphate Isomerase | alpha-D-Ribose 5-phosphate <=> D-ribulose 5-phosphate(2-) | cytosol | 5.3.1.6 | 470146.3.peg.1860 | -
Ribulose 5-Phosphate 3-Epimerase | D-ribulose 5-phosphate(2-) <=> D-xylulose 5-phosphate(2-) | cytosol | 5.1.3.1 | 470146.3.peg.1662 | -
D-Xylulose 5-phosphate D-glyceraldehyde-3-phosphate-lyase | phosphate + D-xylulose 5-phosphate(2-) => Acetyl phosphate + Glyceraldehyde 3-phosphate + H2O | cytosol | - | 470146.3.peg.3081 | -
D-Ribulokinase | ATP + D-ribulose => ADP + H+ + D-ribulose 5-phosphate(2-) | cytosol | - | 470146.3.peg.1862 | -
L-ribulokinase (L-ribulose) | ATP + L-Ribulose => ADP + H+ + L-Ribulose 5-phosphate | cytosol | 2.7.1.16 | 470146.3.peg.1862 | -
Xylulokinase | ATP + D-xylulose => ADP + H+ + D-xylulose 5-phosphate(2-) | cytosol | 2.7.1.17 | 470146.3.peg.474 | -

Subsystem: Pentose phosphate pathway